Cardiolipin Biosynthesis CL(a-13:0/i-18:0/i-20:0/i-24:0) (SMP0047458, PW048364)

Organism: Homo sapiens
Category: Disease

Description:
Cardiolipin (CL) is an important component of the inner mitochondrial membrane where it constitutes about 20% of the total lipid composition. It is essential for the optimal function of numerous enzymes that are involved in mitochondrial energy metabolism. (Wikipedia) Cardiolipin biosynthesis occurs mainly in the mitochondria, but there also exists an alternative synthesis route for CDP-diacylglycerol that takes place in the endoplasmic reticulum. This second route may supplement this pathway. All membrane-localized enzymes are coloured dark green in the image. First, dihydroxyacetone phosphate (or glycerone phosphate) from glycolysis is used by the cytosolic enzyme glycerol-3-phosphate dehydrogenase [NAD(+)] to synthesize sn-glycerol 3-phosphate. Second, the mitochondrial outer membrane enzyme glycerol-3-phosphate acyltransferase esterifies an acyl-group to the sn-1 position of sn-glycerol 3-phosphate to form 1-acyl-sn-glycerol 3-phosphate (lysophosphatidic acid or LPA). Third, the enzyme 1-acyl-sn-glycerol-3-phosphate acyltransferase converts LPA into phosphatidic acid (PA or 1,2-diacyl-sn-glycerol 3-phosphate) by esterifying an acyl-group to the sn-2 position of the glycerol backbone. PA is then transferred to the inner mitochondrial membrane to continue cardiolipin synthesis. Fourth, magnesium-dependent phosphatidate cytidylyltransferase catalyzes the conversion of PA into CDP-diacylglycerol. Fifth, CDP-diacylglycerol--glycerol-3-phosphate 3-phosphatidyltransferase synthesizes phosphatidylglycerophosphate (PGP). Sixth, phosphatidylglycerophosphatase and protein-tyrosine phosphatase dephosphorylates PGP to form phosphatidylglycerol (PG). Last, cardiolipin synthase catalyzes the synthesis of cardiolipin by transferring a phosphatidyl group from a second CDP-diacylglycerol to PG. It requires a divalent metal cation cofactor. Newly synthesized cardiolipins undergo remodeling, a process carried out by the enzyme tafazzin. A mutated tafazzin gene disrupts this post-synthetic remodeling and causes Barth syndrome (BTHS), an X-linked human disease (PMID: 16973164). BTHS patients seem to lack acyl specificity and consequently, many potential cardiolipin species can exist (PMID: 16226238).

Steps:
1. NADH + Dihydroxyacetone phosphate + Hydrogen Ion => NAD + Glycerol 3-phosphate; catalyst: Glycerol-3-phosphate dehydrogenase [NAD(+)], cytoplasmic (GPD1)
2. Anteisotridecanoyl-CoA + Glycerol 3-phosphate => Coenzyme A + LPA(a-13:0/0:0); catalyst: Glycerol-3-phosphate acyltransferase 1, mitochondrial (GPAM)
3. Isooctadecanoyl-CoA + LPA(a-13:0/0:0) => Coenzyme A + PA(a-13:0/i-18:0); catalyst: 1-acyl-sn-glycerol-3-phosphate acyltransferase epsilon (AGPAT5)
4. Cytidine triphosphate + PA(a-13:0/i-18:0) => CDP-DG(a-13:0/i-18:0) + Pyrophosphate; catalyst: Phosphatidate cytidylyltransferase 2 (CDS2); EC 2.7.7.41
5. CDP-DG(a-13:0/i-18:0) + Glycerol 3-phosphate => Cytidine monophosphate + PGP(a-13:0/i-18:0); catalyst: CDP-diacylglycerol--glycerol-3-phosphate 3-phosphatidyltransferase, mitochondrial (PGS1); EC 2.7.8.5
6. Water + PGP(a-13:0/i-18:0) => PG(a-13:0/i-18:0) + Phosphate; catalyst: Phosphatidylglycerophosphatase and protein-tyrosine phosphatase 1 (PTPMT1)
7. PG(a-13:0/i-18:0) + CDP-DG(i-20:0/i-24:0) => Cytidine monophosphate + CL(a-13:0/i-18:0/i-20:0/i-24:0); catalyst: Cardiolipin synthase (CRLS1)

Linked pathways:
Glycolysis via Dihydroxyacetone phosphate

Proteins:
Phosphatidate cytidylyltransferase 2 (CDS2, O95674); Cardiolipin synthase (CRLS1, Q9UJA2); CDP-diacylglycerol--glycerol-3-phosphate 3-phosphatidyltransferase, mitochondrial (PGS1, Q32NB8); Glycerol-3-phosphate acyltransferase 1, mitochondrial (GPAM, Q9HCL2); Glycerol-3-phosphate dehydrogenase [NAD(+)], cytoplasmic (GPD1, P21695); Phosphatidylglycerophosphatase and protein-tyrosine phosphatase 1 (PTPMT1, Q8WUK0); 1-acyl-sn-glycerol-3-phosphate acyltransferase epsilon (AGPAT5, Q9NUQ2)

Metabolites:
Anteisotridecanoyl-CoA; CDP-DG(a-13:0/i-18:0); CDP-DG(i-20:0/i-24:0); CL(a-13:0/i-18:0/i-20:0/i-24:0); Coenzyme A; Cytidine monophosphate; Cytidine triphosphate; Dihydroxyacetone phosphate; Glycerol 3-phosphate; Hydrogen Ion; Isooctadecanoyl-CoA; LPA(a-13:0/0:0); NAD; NADH; PA(a-13:0/i-18:0); PG(a-13:0/i-18:0); PGP(a-13:0/i-18:0); Phosphate; Pyrophosphate; Water

References:
PMID 16678169, PMID 21173190, PMID 22409430, PMID 18238778, PMID 16460752, PMID 24549054, PMID 7772607, PMID 14702039, PMID 17974005